even iso-branched-chain fatty acid biosynthesis in an organism or community that the file does not name
Subsystem of Pelethosoma_sp944332155_corn_gapFilled_adapted (ParkinsonLab/Chicken_microbiome), a genome-scale metabolic model of an organism or community that the file does not name. It holds 31 reactions and 2 genes.

1. Butyryl-[acyl-carrier protein]:malonyl-CoA C-acyltransferase(decarboxylating, oxoacyl- and enoyl-reducing) (rxn05322_c0), EC 2.3.1.85, 2.3.1.86
   H+ + NADH + But-2-enoyl-[acyl-carrier protein] → NAD + Butyryl-ACP  (cytosol)
   Genes: k141_42_3164_1737

2. butyryl-[acyl-carrier protein]:malonyl-[acyl-carrier-protein] C-acyltransferase (decarboxylating) (rxn05346_c0), EC 2.3.1.85, 2.3.1.86
   H+ + Butyryl-ACP + Malonyl-acyl-carrierprotein- → CO2 + 3-Oxohexanoyl-[acp] + ACP  (cytosol)
   Genes: k141_42_3164_1737

3. Dodecanoyl-[acyl-carrier protein]:malonyl-CoA C-acyltransferase(decarboxylating, oxoacyl- and enoyl-reducing) (rxn05324_c0), EC 2.3.1.85, 2.3.1.86
   H+ + NADH + (2E)-Dodecenoyl-[acp] → NAD + Dodecanoyl-ACP  (cytosol)
   Genes: k141_42_3164_1737

4. dodecanoyl-[acyl-carrier-protein]:malonyl-[acyl-carrier-protein] C-acyltransferase (decarboxylating) (rxn05345_c0), EC 2.3.1.85, 2.3.1.86
   H+ + Dodecanoyl-ACP + Malonyl-acyl-carrierprotein- → CO2 + 3-oxotetradecanoyl-acp + ACP  (cytosol)
   Genes: k141_42_3164_1737

5. Dodecanoyl-[acyl-carrier-protein] hydrolase (rxn06556_c0), EC 3.1.2.21
   H2O + Dodecanoyl-ACP → H+ + ACP + ddca  (cytosol)
   Genes: k141_98_2178_301

6. (3R)-3-Hydroxybutanoyl-[acyl-carrier-protein] hydro-lyase (rxn05330_c0), EC 2.3.1.85, 2.3.1.86
   D-3-Hydroxyhexanoyl-[acp] ⇌ H2O + (2E)-Hexenoyl-[acp]  (cytosol)
   Genes: k141_42_3164_1737

7. Hexanoyl-[acyl-carrier protein]:malonyl-CoA C-acyltransferase(decarboxylating, oxoacyl- and enoyl-reducing) (rxn05326_c0), EC 2.3.1.85, 2.3.1.86
   H+ + NADH + (2E)-Hexenoyl-[acp] → NAD + Hexanoyl-ACP  (cytosol)
   Genes: k141_42_3164_1737

8. hexanoyl-[acyl-carrier protein]:malonyl-[acyl-carrier-protein] C-acyltransferase (decarboxylating) (rxn05350_c0), EC 2.3.1.85, 2.3.1.86
   H+ + Hexanoyl-ACP + Malonyl-acyl-carrierprotein- → CO2 + 3-oxooctanoyl-acp + ACP  (cytosol)
   Genes: k141_42_3164_1737

9. Hexanoyl-[acyl-carrier protein]:oxoacyl- and enoyl-reducing and thioester-hydrolysing) (rxn05357_c0), EC 2.3.1.86, 2.3.1.85
   H+ + NADPH + (2E)-Hexenoyl-[acp] → NADP + Hexanoyl-ACP  (cytosol)
   Genes: k141_42_3164_1737

10. (3R)-3-Hydroxypalmitoyl-[acyl-carrier-protein] hydro-lyase (rxn05332_c0), EC 2.3.1.85, 2.3.1.86
   R-3-hydroxypalmitoyl-acyl-carrierprotein- ⇌ H2O + (2E)-Hexadecenoyl-[acp]  (cytosol)
   Genes: k141_42_3164_1737

11. Hexadecanoyl-[acyl-carrier protein]:malonyl-CoA C-acyltransferase(decarboxylating, oxoacyl- and enoyl-reducing) (rxn05328_c0), EC 2.3.1.85, 2.3.1.86
   H+ + NADH + (2E)-Hexadecenoyl-[acp] → NAD + hexadecanoyl-acp  (cytosol)
   Genes: k141_42_3164_1737

12. Hexadecanoyl-[acyl-carrier protein:malonyl-CoA C-acyltransferase(decarboxylating, oxoacyl- and enoyl-reducing and thioester-hydrolysing) (rxn05354_c0), EC 2.3.1.86, 2.3.1.85
   H+ + NADPH + (2E)-Hexadecenoyl-[acp] → NADP + hexadecanoyl-acp  (cytosol)
   Genes: k141_42_3164_1737

13. (3R)-3-Hydroxybutanoyl-[acyl-carrier-protein] hydro-lyase (rxn05333_c0), EC 2.3.1.85, 2.3.1.86
   (R)-3-Hydroxydecanoyl-[acyl-carrier protein] ⇌ H2O + (2E)-Decenoyl-[acp]  (cytosol)
   Genes: k141_42_3164_1737

14. Decanoyl-[acyl-carrier protein]:malonyl-CoA C-acyltransferase(decarboxylating, oxoacyl- and enoyl-reducing) (rxn05327_c0), EC 2.3.1.85, 2.3.1.86
   H+ + NADH + (2E)-Decenoyl-[acp] → NAD + Decanoyl-ACP  (cytosol)
   Genes: k141_42_3164_1737

15. Decanoyl-[acyl-carrier protein]:malonyl-[acyl-carrier-protein] C-acyltransferase (decarboxylating) (rxn05348_c0), EC 2.3.1.85, 2.3.1.86
   H+ + Decanoyl-ACP + Malonyl-acyl-carrierprotein- → CO2 + 3-oxododecanoyl-acp + ACP  (cytosol)
   Genes: k141_42_3164_1737

16. fatty-acyl-ACP hydrolase (rxn08433_c0), EC 3.1.2.14
   H2O + Decanoyl-ACP → H+ + ACP + Decanoate  (cytosol)

17. Decanoyl-[acyl-carrier protein]:malonyl-CoA C-acyltransferase(decarboxylating, oxoacyl- and enoyl-reducing and thioester-hydrolysing) (rxn05356_c0), EC 2.3.1.86, 2.3.1.85
   H+ + NADPH + (2E)-Decenoyl-[acp] → NADP + Decanoyl-ACP  (cytosol)
   Genes: k141_42_3164_1737

18. (3R)-3-Hydroxybutanoyl-[acyl-carrier-protein] hydro-lyase (rxn05334_c0), EC 2.3.1.85, 2.3.1.86
   (R)-3-Hydroxyoctanoyl-[acyl-carrier protein] → H2O + (2E)-Octenoyl-[acp]  (cytosol)
   Genes: k141_42_3164_1737

19. Octanoyl-[acyl-carrier protein]:malonyl-CoA C-acyltransferase(decarboxylating, oxoacyl- and enoyl-reducing) (rxn05325_c0), EC 2.3.1.85, 2.3.1.86
   H+ + NADH + (2E)-Octenoyl-[acp] → NAD + Octanoyl-ACP  (cytosol)
   Genes: k141_42_3164_1737

20. Octanoyl-[acyl-carrier protein]:malonyl-[acyl-carrier-protein] C-acyltransferase (decarboxylating) (rxn05343_c0), EC 2.3.1.85, 2.3.1.86
   H+ + Octanoyl-ACP + Malonyl-acyl-carrierprotein- → CO2 + 3-oxodecanoyl-acp + ACP  (cytosol)
   Genes: k141_42_3164_1737

21. fatty-acyl-ACP hydrolase (rxn08438_c0), EC 3.1.2.14
   H2O + Octanoyl-ACP → H+ + ACP + octanoate  (cytosol)

22. Octanoyl-[acyl-carrier protein]:malonyl-CoA C-acyltransferase(decarboxylating, oxoacyl- and enoyl-reducing and thioester-hydrolysing) (rxn05352_c0), EC 2.3.1.86, 2.3.1.85
   H+ + NADPH + (2E)-Octenoyl-[acp] → NADP + Octanoyl-ACP  (cytosol)
   Genes: k141_42_3164_1737

23. (3R)-3-Hydroxypalmitoyl-[acyl-carrier-protein] hydro-lyase (rxn05335_c0), EC 2.3.1.85, 2.3.1.86
   HMA ⇌ H2O + (2E)-Tetradecenoyl-[acp]  (cytosol)
   Genes: k141_42_3164_1737

24. Tetradecanoyl-[acyl-carrier protein]:malonyl-CoA C-acyltransferase(decarboxylating, oxoacyl- and enoyl-reducing) (rxn05323_c0), EC 2.3.1.85, 2.3.1.86
   H+ + NADH + (2E)-Tetradecenoyl-[acp] → NAD + Myristoyl-ACP  (cytosol)
   Genes: k141_42_3164_1737

25. Tetradecanoyl-[acyl-carrier protein]:malonyl-[acyl-carrier-protein] C-acyltransferase (decarboxylating) (rxn05344_c0), EC 2.3.1.85, 2.3.1.86
   H+ + Myristoyl-ACP + Malonyl-acyl-carrierprotein- → CO2 + 3-oxohexadecanoyl-acp + ACP  (cytosol)
   Genes: k141_42_3164_1737

26. fatty-acyl-ACP hydrolase (rxn08434_c0), EC 3.1.2.14
   H2O + Myristoyl-ACP → H+ + ACP + Myristic acid  (cytosol)

27. Tetradecanoyl-[acyl-carrier protein]:malonyl-CoA C-acyltransferase(decarboxylating, oxoacyl- and enoyl-reducing and thioester-hydrolysing) (rxn05351_c0), EC 2.3.1.86, 2.3.1.85
   H+ + NADPH + (2E)-Tetradecenoyl-[acp] → NADP + Myristoyl-ACP  (cytosol)
   Genes: k141_42_3164_1737

28. Acyl-[acyl-carrier-protein]:malonyl-[acyl-carrier-protein] C-acyltransferase (decarboxylating) (rxn05347_c0), EC 2.3.1.85, 2.3.1.86
   H+ + Malonyl-acyl-carrierprotein- + Acetyl-ACP → CO2 + Acetoacetyl-ACP + ACP  (cytosol)
   Genes: k141_42_3164_1737

29. Dodecanoyl-[acyl-carrier protein]: malonyl-CoA C-acyltransferase(decarboxylating, oxoacyl- and enoyl-reducing and thioester-hydrolysing) (rxn05355_c0), EC 2.3.1.86, 2.3.1.85
   H+ + NADPH + (2E)-Dodecenoyl-[acp] → NADP + Dodecanoyl-ACP  (cytosol)
   Genes: k141_42_3164_1737

30. fatty-acyl-ACP hydrolase (rxn09456_c0), EC 3.1.2.14
   H2O + Octadecanoyl-ACP → H+ + ACP + ocdca  (cytosol)

31. RXN-9548 (rxn34724_c0), EC 3.1.2.14
   H2O + Stearoyl-[acyl-carrier protein] → H+ + ACP + ocdca  (cytosol)

Genes: k141_42_3164_1737, k141_98_2178_301